AGORA2 Escherichia coli O157 H7 str G5101: Fructose and mannose metabolism
Organism: Escherichia coli O157 H7 str G5101
19 reactions and 19 genes.

1. D-Fructose 1-Phosphate D-Glyceraldehyde-3-Phosphate-Lyase, EC 4.1.2.13
   D-Fructose 1-phosphate <-> Dihydroxyacetone phosphate + D-Glyceraldehyde  (cytosol)
   Genes: ECO5101_RS29475 or ECO5101_RS15615

2. L-fuculose 1-phosphate aldolase, EC 4.1.2.17
   L-Fuculose 1-phosphate <-> Dihydroxyacetone phosphate + (S)-lactaldehyde  (cytosol)
   Genes: ECO5101_RS16200

3. Rhamnulose-1-phosphate aldolase, EC 4.1.2.19
   L-Rhamnulose 1-phosphate <-> Dihydroxyacetone phosphate + (S)-lactaldehyde  (cytosol)
   Genes: ECO5101_RS10130

4. L-fucose isomerase, EC 5.3.1.25
   L-fucose <-> L-fuculose  (cytosol)
   Genes: ECO5101_RS16190

5. L-fuculokinase, EC 2.7.1.51
   ATP + L-fuculose -> ADP + L-Fuculose 1-phosphate + H+  (cytosol)
   Genes: ECO5101_RS16185

6. Hexokinase (D-Mannose:ATP), EC 2.7.1.1, 2.7.1.7
   ATP + D-Mannose -> ADP + H+ + D-Mannose 6-phosphate  (cytosol)

7. Mannose-6-Phosphate Isomerase, EC 5.3.1.8
   D-Mannose 6-phosphate <-> D-Fructose 6-phosphate  (cytosol)
   Genes: ECO5101_RS22490 or ECO5101_RS20060

8. mannitol-1-phosphate 5-dehydrogenase, EC 1.1.1.17
   D-Mannitol 1-phosphate + NAD+ <-> D-Fructose 6-phosphate + H+ + NADH  (cytosol)
   Genes: ECO5101_RS11865

9. sorbitol-6-phosphate dehydrogenase, EC 1.1.1.140
   NAD+ + D-Sorbitol 6-phosphate <-> D-Fructose 6-phosphate + H+ + NADH  (cytosol)
   Genes: ECO5101_RS09490 or ECO5101_RS16675

10. Phosphomannomutase, EC 5.4.2.8
   D-Mannose 1-phosphate <-> D-Mannose 6-phosphate  (cytosol)
   Genes: ECO5101_RS20065

11. Mannose-1-Phosphate Guanylyltransferase (GDP), EC 2.7.7.22
   GDP + H+ + D-Mannose 1-phosphate -> GDP-alpha-D-mannose(2-) + phosphate  (cytosol)
   Genes: ECO5101_RS20060

12. GDP-D-Mannose Dehydratase, EC 4.2.1.47
   GDP-alpha-D-mannose(2-) -> GDP-4-dehydro-6-deoxy-alpha-D-mannose(2-) + H2O  (cytosol)
   Genes: ECO5101_RS20040

13. GDP-L-Fucose Synthase, EC 1.1.1.271
   GDP-4-dehydro-6-deoxy-alpha-D-mannose(2-) + H+ + NADPH -> GDP-L-fucose(2-) + NADP+  (cytosol)
   Genes: ECO5101_RS20045

14. Alpha-galactosidase (EC 3.2.1.22)
   H2O + mannotriose (beta-1,4) <-> D-Galactose + Melibiose  (cytosol)
   Genes: ECO5101_RS08970

15. L-rhamnose isomerase, EC 5.3.1.14
   L-Rhamnose <-> L-Rhamnulose  (cytosol)
   Genes: ECO5101_RS10125

16. rhamnulokinase, EC 2.7.1.5
   ATP + L-Rhamnulose -> ADP + H+ + L-Rhamnulose 1-phosphate  (cytosol)
   Genes: ECO5101_RS10120

17. L-sorbose 1-phosphate reductase, EC 1.1.1.-
   NADPH + L-Sorbose 1-phosphate <-> NADP+ + D-Sorbitol 6-phosphate  (cytosol)
   Genes: ECO5101_RS09515

18. xylose isomerase, EC 5.3.1.5
   D-glucose <-> D-Fructose  (cytosol)
   Genes: ECO5101_RS12005

19. Hexokinase (D-Fructose:ATP), EC 2.7.1.1, 2.7.1.4
   ATP + D-Fructose -> ADP + D-Fructose 6-phosphate + H+  (cytosol)